Galactose metabolism in an organism or community that the file does not name
Subsystem of SRR9220223.asm1 (Gibbons-Lab/2021_microbiome_course_data), a genome-scale metabolic model of an organism or community that the file does not name. It holds 4 reactions and 3 genes.
The model file names no subsystems; reactions are grouped by the subsystem or pathway that their identifiers have in BiGG, VMH, KEGG or MetaCyc, so a group may be only a fragment of its pathway.

reaction | equation | compartment | EC | gene rule | PMID
Galactose-6-phosphate isomerase | D-Galactose 6-phosphate ⇌ D-Tagatose 6-phosphate | cytosol | - | k141_54_110 | -
CT6PT | CTP + D-Tagatose 6-phosphate → CDP + H+ + D-Tagatose 1,6-biphosphate | cytosol | - | k141_25_18 | -
UT6PT | D-Tagatose 6-phosphate + UTP → H+ + D-Tagatose 1,6-biphosphate + UDP | cytosol | - | k141_25_18 | -
Galactose 1 phosphate uridylyltransferase | Alpha-D-Galactose 1-phosphate + H+ + UTP ⇌ Diphosphate + UDPgalactose | cytosol | 2.7.7.10, 2.7.7.64 | k141_238_124 | -

Genes: k141_25_18, k141_54_110, k141_238_124